Glycine, serine and threonine metabolism in an organism or community that the file does not name
Subsystem of SRR9222316.asm1 (Gibbons-Lab/2021_microbiome_course_data), a genome-scale metabolic model of an organism or community that the file does not name. It holds 5 reactions and 7 genes.
The model file names no subsystems; reactions are grouped by the subsystem or pathway that their identifiers have in BiGG, VMH, KEGG or MetaCyc, so a group may be only a fragment of its pathway.

- Choline + NADP+ → Betaine aldehyde + H+ + NADPH in the cytosol. CHOLD3, encoded by k141_49_3.
- Betaine aldehyde + H2O + NAD+ → Glycine betaine + 2 H+ + NADH in the cytosol. Betaine-aldehyde dehydrogenase (EC 1.2.1.8), encoded by k141_44_80.
- Glycine + H+ + Lipoylprotein S2X → S Aminomethyldihydrolipoylprotein CH6NS2X + CO2 in the cytosol. Glycine-cleavage complex (EC 1.4.4.2), encoded by k141_76_210.
- 2-Oxobutanoate + CoA + NAD+ → CO2 + NADH + Propanoyl-CoA in the cytosol. 2-Oxobutanoate dehydrogenase, cytosolic, encoded by (k141_38_20 and k141_72_65 and k141_76_212) or (k141_38_20 and k141_76_210 and k141_76_212).
- L-Serine → H+ + Ammonia + Pyruvate in the cytosol. L-serine ammonia-lyase (EC 4.3.1.15, 4.3.1.17, 4.3.1.19), encoded by k141_57_15.

Genes: k141_44_80, k141_49_3, k141_76_210, k141_38_20, k141_72_65, k141_76_212, k141_57_15